AGORA 1.03 Corynebacterium ulcerans 809: Starch and sucrose metabolism
Organism: Corynebacterium ulcerans 809
15 reactions and 10 genes.

1. Alpha-Amylase, Extracellular (Glygn2 -> Glygn4)
   glycogen, structure 2 (glycogenin-1,6-{7[1,4-Glc], 4[1,4-Glc]}) + 8 H2O → 8 D-glucose + glycogen, structure 4 (glycogenin-1,6-{2[1,4-Glc], [1,4-Glc]})  (extracellular space)

2. Oligo-1, 6-Glucosidase (Glygn4 -> Glygn5), Extracellular
   glycogen, structure 4 (glycogenin-1,6-{2[1,4-Glc], [1,4-Glc]}) + H2O → D-glucose + glycogen, structure 5 (glycogenin-2[1,4-Glc])  (extracellular space)

3. Glucoamylase, Extracellular (Glygn5 -> Malt)
   glycogen, structure 5 (glycogenin-2[1,4-Glc]) + H2O → Tyr-194 of apo-glycogenin protein (primer for glycogen synthesis) + Maltose  (extracellular space)

4. glycogen phosphorylase
   Glycogen + phosphate → D-Glucose 1-phosphate  (cytosol)
   Genes: g.3796.peg.179

5. 3 phospho D glyceroyl phosphate alpha D glucose 1 phosphate 6 phosphotransferase
   3-Phospho-D-glyceroyl phosphate + D-Glucose 1-phosphate ⇌ 3-Phospho-D-glycerate + Alpha-D-Glucose 1,6-bisphosphate  (cytosol)
   Genes: g.3796.peg.2187

6. maltose-6-phosphate hydrolase
   H2O + Maltose 6-phosphate → D-Glucose 6-phosphate + D-glucose  (cytosol)

7. alpha,alpha-trehalose-phosphate synthase (UDP-forming), EC 2.4.1.15
   D-Glucose 6-phosphate + UDPglucose → H+ + alpha,alpha-Trehalose 6-phosphate + UDP  (cytosol)
   Genes: g.3796.peg.1693

8. trehalose-phosphatase, EC 3.1.3.12
   H2O + alpha,alpha-Trehalose 6-phosphate → phosphate + Trehalose  (cytosol)
   Genes: g.3796.peg.1600

9. maltose trehalose isomerase, EC 5.4.99.16
   Trehalose ⇌ Maltose  (cytosol)
   Genes: g.3796.peg.1465 or (g.3796.peg.720 or g.3796.peg.343)

10. Amylomaltase (maltotriose), EC 2.4.1.25
   Maltose + maltotriose → D-glucose + Maltotetraose  (cytosol)
   Genes: g.3796.peg.479

11. Amylomaltase (maltotetraose), EC 2.4.1.25
   Maltose + Maltotetraose → D-glucose + maltopentaose  (cytosol)
   Genes: g.3796.peg.479

12. Amylomaltase (maltopentaose), EC 2.4.1.25
   Maltose + maltopentaose → D-glucose + Maltohexaose  (cytosol)
   Genes: g.3796.peg.479

13. Amylomaltase (maltohexaose), EC 2.4.1.25
   Maltose + Maltohexaose → D-glucose + maltoheptaose  (cytosol)
   Genes: g.3796.peg.479

14. Alpha-Glucosidase, EC 3.2.1.20
   H2O + Maltose → 2 D-glucose  (cytosol)
   Genes: g.3796.peg.523

15. maltose O-acetyltransferase, EC 2.3.1.79
   Acetyl-CoA + Maltose ⇌ Acetyl-maltose + CoA  (cytosol)
   Genes: g.3796.peg.242